Threonine and Lysine Metabolism in Bacillus massiliosenegalensis JC6
Subsystem of EMBL GEMs Bacillus massiliosenegalensis JC6, a genome-scale metabolic model of Bacillus massiliosenegalensis JC6. It holds 14 reactions and 21 genes.
The model file names no subsystems; reactions are grouped by the subsystem or pathway that their identifiers have in BiGG, VMH, KEGG or MetaCyc, so a group may be only a fragment of its pathway.

- L-Aspartate + ATP <=> 4-Phospho-L-aspartate + ADP in the cytosol. Aspartate kinase (EC 2.7.2.4), encoded by WP_019152734.1 or WP_019154744.1 or WP_019155719.1.
- L-Aspartate 4-semialdehyde + NADP+ + Phosphate <=> 4-Phospho-L-aspartate + H+ + NADPH in the cytosol. Aspartate-semialdehyde dehydrogenase (EC 1.2.1.11), no gene assigned.
- L-Allo-threonine + NADP+ <=> L-2-Amino-3-oxobutanoate + H+ + NADPH in the cytosol. L-allo-threonine dehydrogenase (EC 1.1.1.381), encoded by WP_019154230.1 or WP_019154404.1.
- L-Homoserine + NADP+ <=> L-Aspartate 4-semialdehyde + H+ + NADPH in the cytosol. Homoserine dehydrogenase (NADPH) (EC 1.1.1.3), encoded by WP_019156168.1.
- L-Aspartate 4-semialdehyde + Pyruvate => 2,3-Dihydrodipicolinate + H+ + 2 H2O in the cytosol. Dihydrodipicolinate synthase, encoded by WP_019152733.1 or WP_019153488.1 or WP_019154021.1.
- 2,3-Dihydrodipicolinate + H+ + NADPH => NADP+ + 2,3,4,5-Tetrahydrodipicolinate in the cytosol. Dihydrodipicolinate reductase (NADPH) (EC 1.3.1.26), encoded by WP_019156015.1.
- H2O + Succinyl-CoA + 2,3,4,5-Tetrahydrodipicolinate => CoA + N-Succinyl-2-L-amino-6-oxoheptanedioate in the cytosol. Tetrahydrodipicolinate succinylase (EC 2.3.1.117), encoded by WP_019153700.1.
- 2-Oxoglutarate + N-Succinyl-LL-2,6-diaminoheptanedioate <=> L-Glutamate + N-Succinyl-2-L-amino-6-oxoheptanedioate in the cytosol. Succinyldiaminopimelate transaminase (EC 2.6.1.17), encoded by WP_019154159.1 or WP_019155896.1.
- ATP + L-Homoserine => ADP + H+ + O-Phospho-L-homoserine in the cytosol. Homoserine kinase (EC 2.7.1.39), encoded by WP_019156166.1.
- H2O + O-Phospho-L-homoserine => Phosphate + L-Threonine in the cytosol. Threonine synthase (EC 4.2.3.1), encoded by WP_019156167.1.
- H2O + N-Succinyl-LL-2,6-diaminoheptanedioate => LL-2,6-Diaminoheptanedioate + Succinate in the cytosol. Succinyl-diaminopimelate desuccinylase (EC 3.5.1.18), encoded by WP_019153368.1 or WP_019154424.1 or WP_019154904.1.
- LL-2,6-Diaminoheptanedioate <=> Meso-2,6-Diaminoheptanedioate in the cytosol. Diaminopimelate epimerase (EC 5.1.1.7), encoded by WP_019155832.1.
- Meso-2,6-Diaminoheptanedioate + H+ => CO2 + L-Lysine in the cytosol. Diaminopimelate decarboxylase (EC 4.1.1.20), encoded by WP_019154366.1.
- H+ + L-Lysine => 1,5-Diaminopentane + CO2 in the cytosol. Lysine decarboxylase (EC 4.1.1.18), encoded by WP_019157190.1.

Genes: WP_019152734.1, WP_019154744.1, WP_019155719.1, WP_019154230.1, WP_019154404.1, WP_019154366.1, WP_019155832.1, WP_019156015.1, WP_019152733.1, WP_019153488.1, WP_019154021.1, WP_019156168.1, WP_019156166.1, WP_019157190.1, WP_019153368.1, WP_019154424.1, WP_019154904.1, WP_019154159.1, WP_019155896.1, WP_019153700.1, WP_019156167.1